Cardiolipin Biosynthesis CL(20:2(11Z,14Z)/20:5(5Z,8Z,11Z,14Z,17Z)/20:5(5Z,8Z,11Z,14Z,17Z)/18:2(9Z,12Z)) (SMP0251656)

Organism: Homo sapiens
Category: Metabolite Pathway / Metabolic

Summary
Cardiolipin (CL) is an important component of the inner mitochondrial membrane where it constitutes about 20% of the total lipid composition. It is essential for the optimal function of numerous enzymes that are involved in mitochondrial energy metabolism (Wikipedia). Cardiolipin biosynthesis occurs mainly in the mitochondria, but there also exists an alternative synthesis route for CDP-diacylglycerol that takes place in the endoplasmic reticulum. This second route may supplement this pathway. All membrane-localized enzymes are coloured dark green in the image. First, dihydroxyacetone phosphate (or glycerone phosphate) from glycolysis is used by the cytosolic enzyme glycerol-3-phosphate dehydrogenase [NAD(+)] to synthesize sn-glycerol 3-phosphate. Second, the mitochondrial outer membrane enzyme glycerol-3-phosphate acyltransferase esterifies an acyl-group to the sn-1 position of sn-glycerol 3-phosphate to form 1-acyl-sn-glycerol 3-phosphate (lysophosphatidic acid or LPA). Third, the enzyme 1-acyl-sn-glycerol-3-phosphate acyltransferase converts LPA into phosphatidic acid (PA or 1,2-diacyl-sn-glycerol 3-phosphate) by esterifying an acyl-group to the sn-2 position of the glycerol backbone. PA is then transferred to the inner mitochondrial membrane to continue cardiolipin synthesis. Fourth, magnesium-dependent phosphatidate cytidylyltransferase catalyzes the conversion of PA into CDP-diacylglycerol. Fifth, CDP-diacylglycerol--glycerol-3-phosphate 3-phosphatidyltransferase synthesizes phosphatidylglycerophosphate (PGP). Sixth, phosphatidylglycerophosphatase and protein-tyrosine phosphatase dephosphorylates PGP to form phosphatidylglycerol (PG). Last, cardiolipin synthase catalyzes the synthesis of cardiolipin by transferring a phosphatidyl group from a second CDP-diacylglycerol to PG. It requires a divalent metal cation cofactor.

Reactions among these elements
1. Dihydroxyacetone phosphate + NADH => Glycerol 3-phosphate + NAD; catalysed by Glycerol-3-phosphate dehydrogenase [NAD(+)], cytoplasmic (GPD1)
2. Eicosadienoyl-CoA + Glycerol 3-phosphate => Coenzyme A + LysoPA(20:2(11Z,14Z)/0:0); catalysed by Glycerol-3-phosphate acyltransferase (GPAM)
3. LysoPA(20:2(11Z,14Z)/0:0) + Eicosapentaenoyl-CoA => Coenzyme A + PA(20:2(11Z,14Z)/20:5(5Z,8Z,11Z,14Z,17Z)); catalysed by 1-Acyl-sn-glycerol-3-phosphate acyltransferase epsilon

Proteins
Glycerol-3-phosphate dehydrogenase [NAD(+)], cytoplasmic (GPD1, P21695); 1-Acyl-sn-glycerol-3-phosphate acyltransferase epsilon (AGPAT5, Q9NUQ2); Phosphatidate cytidylyltransferase 2 (CDS2, O95674); CDP-diacylglycerol--glycerol-3-phosphate 3-phosphatidyltransferase, mitochondrial (PGS1, Q32NB8); Phosphatidylglycerophosphatase and protein-tyrosine phosphatase 1 (PTPMT1, Q8WUK0); Cardiolipin synthase (CRLS1, Q9UJA2); Glycerol-3-phosphate acyltransferase

Genes in the diagram
GPAM

Metabolites
Coenzyme A; Cytidine monophosphate; Cytidine triphosphate; Dihydroxyacetone phosphate; Eicosadienoyl-CoA; Eicosapentaenoyl-CoA; Glycerol 3-phosphate; Hydrogen Ion; LysoPA(20:2(11Z,14Z)/0:0); NAD; NADH; PA(20:2(11Z,14Z)/20:5(5Z,8Z,11Z,14Z,17Z)); PG(16:0/16:0); Phosphate; Pyrophosphate; Water

References
PMID 16678169, PMID 21173190, PMID 22409430, PMID 18238778, PMID 16460752, PMID 24549054, PMID 7772607, PMID 14702039, PMID 17974005